# Cardiolipin Biosynthesis CL(16:0/18:0/18:3(9Z,12Z,15Z)/20:3(8Z,11Z,14Z)) (SMP0083606, PW084624)

Organism: Caenorhabditis elegans
Category: Metabolic

## Summary
Cardiolipin (CL) is an important component of the inner mitochondrial membrane where it constitutes about 20% of the total lipid composition. It is essential for the optimal function of numerous enzymes that are involved in mitochondrial energy metabolism (Wikipedia). Cardiolipin biosynthesis occurs mainly in the mitochondria, but there also exists an alternative synthesis route for CDP-diacylglycerol that takes place in the endoplasmic reticulum. This second route may supplement this pathway. All membrane-localized enzymes are coloured dark green in the image. First, dihydroxyacetone phosphate (or glycerone phosphate) from glycolysis is used by the cytosolic enzyme glycerol-3-phosphate dehydrogenase [NAD(+)] to synthesize sn-glycerol 3-phosphate. Second, the mitochondrial outer membrane enzyme glycerol-3-phosphate acyltransferase esterifies an acyl-group to the sn-1 position of sn-glycerol 3-phosphate to form 1-acyl-sn-glycerol 3-phosphate (lysophosphatidic acid or LPA). Third, the enzyme 1-acyl-sn-glycerol-3-phosphate acyltransferase converts LPA into phosphatidic acid (PA or 1,2-diacyl-sn-glycerol 3-phosphate) by esterifying an acyl-group to the sn-2 position of the glycerol backbone. PA is then transferred to the inner mitochondrial membrane to continue cardiolipin synthesis. Fourth, magnesium-dependent phosphatidate cytidylyltransferase catalyzes the conversion of PA into CDP-diacylglycerol. Fifth, CDP-diacylglycerol--glycerol-3-phosphate 3-phosphatidyltransferase synthesizes phosphatidylglycerophosphate (PGP). Sixth, phosphatidylglycerophosphatase and protein-tyrosine phosphatase dephosphorylates PGP to form phosphatidylglycerol (PG). Last, cardiolipin synthase catalyzes the synthesis of cardiolipin by transferring a phosphatidyl group from a second CDP-diacylglycerol to PG.

## Proteins
Probable glycerol-3-phosphate dehydrogenase 2 (gpdh-2, P34517); Probable cardiolipin synthase (CMP-forming) (crls-1, O01916); Uncharacterized protein (F13D11.3, Q19388); CDP-diacylglycerol--glycerol-3-phosphate 3-phosphatidyltransferase (pgs-1, Q9BL79); Phosphatidate cytidylyltransferase (cdgs-1, P53439); Putative 1-acyl-sn-glycerol-3-phosphate acyltransferase acl-1 (acl-1, Q93841); Probable glycerol-3-phosphate acyltransferase, mitochondrial (acl-6, Q22949)

## Metabolites
CDP-DG(16:0/18:0); CDP-DG(18:3(9Z,12Z,15Z)/20:3(8Z,11Z,14Z)); CL(16:0/18:0/18:3(9Z,12Z,15Z)/20:3(8Z,11Z,14Z)); Coenzyme A; Cytidine monophosphate; Cytidine triphosphate; Dihydroxyacetone phosphate; Glycerol 3-phosphate; Hydrogen Ion; LPA(16:0/0:0); NAD; NADH; PA(16:0/18:0); PG(16:0/18:0); PGP(16:0/18:0); Palmityl-CoA; Phosphate; Pyrophosphate; Stearoyl-CoA; Water

## Steps
1. NADH + Dihydroxyacetone phosphate + Hydrogen Ion => NAD + Glycerol 3-phosphate; catalysed by Glycerol-3-phosphate dehydrogenase [NAD(+)], cytoplasmic (gpdh-2)
2. Palmityl-CoA + Glycerol 3-phosphate => Coenzyme A + LPA(16:0/0:0); catalysed by Probable glycerol-3-phosphate acyltransferase, mitochondrial (acl-6)
3. Stearoyl-CoA + LPA(16:0/0:0) => Coenzyme A + PA(16:0/18:0); catalysed by Putative 1-acyl-sn-glycerol-3-phosphate acyltransferase acl-1 (acl-1)
4. Transport: PA(16:0/18:0) [Mitochondrial Outer Membrane] => PA(16:0/18:0) [Mitochondrial Inner Membrane]
5. Cytidine triphosphate + PA(16:0/18:0) => CDP-DG(16:0/18:0) + Pyrophosphate; catalysed by Phosphatidate cytidylyltransferase (cdgs-1); EC 2.7.7.41
6. CDP-DG(16:0/18:0) + Glycerol 3-phosphate => Cytidine monophosphate + PGP(16:0/18:0); catalysed by CDP-diacylglycerol--glycerol-3-phosphate 3-phosphatidyltransferase (pgs-1); EC 2.7.8.5
7. Water + PGP(16:0/18:0) => PG(16:0/18:0) + Phosphate; catalysed by Uncharacterized protein (F13D11.3)
8. CDP-DG(18:3(9Z,12Z,15Z)/20:3(8Z,11Z,14Z)) + PG(16:0/18:0) => Cytidine monophosphate + CL(16:0/18:0/18:3(9Z,12Z,15Z)/20:3(8Z,11Z,14Z)); catalysed by Probable cardiolipin synthase (CMP-forming) (crls-1)

## Linked pathways
Glycolysis via Dihydroxyacetone phosphate

## References
PMID 22409430, PMID 28978773, PMID 26121959